A KEGG organism pathway
Organism: Haemophilus influenzae CGSHiCZ412602 (Prokaryotes > Bacteria > other Gammaproteobacteria > Haemophilus)
The steps and any description are KEGG's general ones. This genome's genes are matched to them by orthology.

Reaction sequence 1
(1) D-Fructose 6-phosphate => D-Glucosamine 6-phosphate. L-Glutamine + D-Fructose 6-phosphate <=> L-Glutamate + D-Glucosamine 6-phosphate (R00768, EC 2.6.1.16). Catalysed by glutamine---fructose-6-phosphate transaminase (isomerizing): H733_0322.
(2) D-Glucosamine 6-phosphate => alpha-D-Glucosamine 1-phosphate. alpha-D-Glucosamine 1-phosphate <=> D-Glucosamine 6-phosphate (R02060, EC 5.4.2.10). Catalysed by phosphoglucosamine mutase: H733_0976.
(3) alpha-D-Glucosamine 1-phosphate => N-Acetyl-alpha-D-glucosamine 1-phosphate. Acetyl-CoA + alpha-D-Glucosamine 1-phosphate <=> CoA + N-Acetyl-alpha-D-glucosamine 1-phosphate (R05332, EC 2.3.1.157). Catalysed by bifunctional UDP-N-acetylglucosamine pyrophosphorylase / glucosamine-1-phosphate N-acetyltransferase: H733_0529.
(4) N-Acetyl-alpha-D-glucosamine 1-phosphate => UDP-N-acetyl-alpha-D-glucosamine. UTP + N-Acetyl-alpha-D-glucosamine 1-phosphate <=> Diphosphate + UDP-N-acetyl-alpha-D-glucosamine (R00416, EC 2.7.7.23). Catalysed by bifunctional UDP-N-acetylglucosamine pyrophosphorylase / glucosamine-1-phosphate N-acetyltransferase: H733_0529.
(5) UDP-N-acetyl-alpha-D-glucosamine => UDP-N-acetyl-3-(1-carboxyvinyl)-D-glucosamine. Phosphoenolpyruvate + UDP-N-acetyl-alpha-D-glucosamine <=> UDP-N-acetyl-3-(1-carboxyvinyl)-D-glucosamine + Orthophosphate (R00660, EC 2.5.1.7). Catalysed by UDP-N-acetylglucosamine 1-carboxyvinyltransferase: H733_1372.
(6) UDP-N-acetyl-3-(1-carboxyvinyl)-D-glucosamine => UDP-N-acetylmuramate. UDP-N-acetylmuramate + NAD+ <=> UDP-N-acetyl-3-(1-carboxyvinyl)-D-glucosamine + NADH + H+ (R03191, EC 1.3.1.98). Catalysed by UDP-N-acetylmuramate dehydrogenase: H733_0163. Alternatively: UDP-N-acetylmuramate + NADP+ <=> UDP-N-acetyl-3-(1-carboxyvinyl)-D-glucosamine + NADPH + H+ (R03192, EC 1.3.1.98). Catalysed by UDP-N-acetylmuramate dehydrogenase: H733_0163.

Reaction sequence 2
(1) Sedoheptulose 7-phosphate <=> D-glycero-beta-D-manno-Heptose 7-phosphate (R05645, EC 5.3.1.28). Catalysed by D-sedoheptulose 7-phosphate isomerase: H733_1274.
(2) D-glycero-beta-D-manno-Heptose 7-phosphate => D-glycero-beta-D-manno-Heptose 1,7-bisphosphate. ATP + D-glycero-beta-D-manno-Heptose 7-phosphate <=> ADP + D-glycero-beta-D-manno-Heptose 1,7-bisphosphate (R05646, EC 2.7.1.167). Catalysed by D-beta-D-heptose 7-phosphate kinase / D-beta-D-heptose 1-phosphate adenosyltransferase: H733_1118.
(3) D-glycero-beta-D-manno-Heptose 1,7-bisphosphate => D-glycero-beta-D-manno-Heptose 1-phosphate. D-glycero-beta-D-manno-Heptose 1,7-bisphosphate + H2O <=> D-glycero-beta-D-manno-Heptose 1-phosphate + Orthophosphate (R05647, EC 3.1.3.82). Catalysed by D-glycero-D-manno-heptose 1,7-bisphosphate phosphatase: H733_0505.
(4) D-glycero-beta-D-manno-Heptose 1-phosphate => ADP-D-glycero-beta-D-manno-heptose. ATP + D-glycero-beta-D-manno-Heptose 1-phosphate <=> Diphosphate + ADP-D-glycero-beta-D-manno-heptose (R05644, EC 2.7.7.70). Catalysed by D-beta-D-heptose 7-phosphate kinase / D-beta-D-heptose 1-phosphate adenosyltransferase: H733_1118.
(5) ADP-D-glycero-beta-D-manno-heptose <=> ADP-L-glycero-beta-D-manno-heptose (R05176, EC 5.1.3.20). Catalysed by ADP-L-glycero-D-manno-heptose 6-epimerase: H733_1341.

Reaction sequence 3
(1) D-Ribulose 5-phosphate => D-Arabinose 5-phosphate. D-Arabinose 5-phosphate <=> D-Ribulose 5-phosphate (R01530, EC 5.3.1.13). Catalysed by arabinose-5-phosphate isomerase: H733_0808.
(2) D-Arabinose 5-phosphate => 3-Deoxy-D-manno-octulosonate 8-phosphate. 3-Deoxy-D-manno-octulosonate 8-phosphate + Orthophosphate <=> Phosphoenolpyruvate + D-Arabinose 5-phosphate + H2O (R03254, EC 2.5.1.55). Catalysed by 2-dehydro-3-deoxyphosphooctonate aldolase (KDO 8-P synthase): H733_1147.
(3) 3-Deoxy-D-manno-octulosonate 8-phosphate => 3-Deoxy-D-manno-octulosonate. 3-Deoxy-D-manno-octulosonate 8-phosphate + H2O <=> 3-Deoxy-D-manno-octulosonate + Orthophosphate (R03350, EC 3.1.3.45). Catalysed by 3-deoxy-D-manno-octulosonate 8-phosphate phosphatase (KDO 8-P phosphatase): H733_0807.
(4) 3-Deoxy-D-manno-octulosonate => CMP-3-deoxy-D-manno-octulosonate. CTP + 3-Deoxy-D-manno-octulosonate <=> Diphosphate + CMP-3-deoxy-D-manno-octulosonate (R03351, EC 2.7.7.38). Catalysed by 3-deoxy-manno-octulosonate cytidylyltransferase (CMP-KDO synthetase): H733_0678.

Reaction sequence 4
(1) alpha-D-Galactose => alpha-D-Galactose 1-phosphate. ATP + alpha-D-Galactose <=> ADP + alpha-D-Galactose 1-phosphate (R01092, EC 2.7.1.6). Catalysed by galactokinase: H733_1628.
(2) alpha-D-Galactose 1-phosphate => UDP-alpha-D-galactose. UDP-glucose + alpha-D-Galactose 1-phosphate <=> D-Glucose 1-phosphate + UDP-alpha-D-galactose (R00955, EC 2.7.7.12). Catalysed by UDPglucose--hexose-1-phosphate uridylyltransferase: H733_1627.

Reaction sequence 5 (genes listed for only part of it)
(1) Sedoheptulose 7-phosphate <=> D-glycero-alpha-D-manno-Heptose 7-phosphate (R09769, EC 5.3.1.28). Catalysed by D-sedoheptulose 7-phosphate isomerase: H733_1274.
(2) D-glycero-alpha-D-manno-Heptose 7-phosphate => D-glycero-alpha-D-manno-Heptose 1,7-bisphosphate. Reaction R09770. No gene is listed for this step.
(3) D-glycero-alpha-D-manno-Heptose 1,7-bisphosphate => D-glycero-alpha-D-manno-Heptose 1-phosphate. D-glycero-alpha-D-manno-Heptose 1,7-bisphosphate + H2O <=> D-glycero-alpha-D-manno-Heptose 1-phosphate + Orthophosphate (R09771, EC 3.1.3.83). Catalysed by D-glycero-D-manno-heptose 1,7-bisphosphate phosphatase: H733_0505.
(4) D-glycero-alpha-D-manno-Heptose 1-phosphate => GDP-D-glycero-alpha-D-manno-heptose. Reaction R09772. No gene is listed for this step.

Reaction sequence 6 (genes listed for only part of it)
(1) D-Fructose 6-phosphate <=> D-Mannose 6-phosphate. D-Mannose 6-phosphate <=> D-Fructose 6-phosphate (R00772, EC 5.3.1.8). Catalysed by mannose-6-phosphate isomerase: H733_0771.
(2) D-Mannose 6-phosphate <=> D-Mannose 1-phosphate (R01818, EC 5.4.2.8). Catalysed by phosphomannomutase: H733_1713.
(3) D-Mannose 1-phosphate => GDP-mannose. Reaction R00885. No gene is listed for this step.

Further reactions
- N-Acetylneuraminate <=> CMP-N-acetylneuraminate. CTP + N-Acetylneuraminate <=> Diphosphate + CMP-N-acetylneuraminate (R01117, EC 2.7.7.43). Catalysed by N-acylneuraminate cytidylyltransferase: H733_0891.
- dTDP-glucose => dTDP-4-oxo-6-deoxy-D-glucose. dTDP-glucose <=> dTDP-4-oxo-6-deoxy-D-glucose + H2O (R06513, EC 4.2.1.46). Catalysed by dTDP-glucose 4,6-dehydratase: H733_1572.
- D-Glucose 1-phosphate => UDP-glucose. UTP + D-Glucose 1-phosphate <=> Diphosphate + UDP-glucose (R00289, EC 2.7.7.9). Catalysed by UTP--glucose-1-phosphate uridylyltransferase: H733_1635.
- N-Acetyl-D-glucosamine => N-Acetyl-D-glucosamine 6-phosphate. ATP + N-Acetyl-D-glucosamine <=> ADP + N-Acetyl-D-glucosamine 6-phosphate (R01201, EC 2.7.1.59). Catalysed by N-acetylglucosamine kinase: H733_0066.
- UDP-glucose <=> UDP-alpha-D-galactose (R00291, EC 5.1.3.2). Catalysed by UDP-glucose 4-epimerase: H733_0246.
- D-Glucose 1-phosphate => ADP-glucose. ATP + D-Glucose 1-phosphate <=> Diphosphate + ADP-glucose (R00948, EC 2.7.7.27). Catalysed by glucose-1-phosphate adenylyltransferase: glgC (H733_1096).
- alpha-D-Glucose 6-phosphate <=> D-Fructose 6-phosphate (R13199, EC 5.3.1.9). Catalysed by glucose-6-phosphate isomerase: H733_1166.

Name of this pathway: Biosynthesis of nucleotide sugars - Haemophilus influenzae CGSHiCZ412602
KEGG pathway hia01250
Class: Pathway map

Modules complete in this genome
- CMP-KDO biosynthesis, ribulose-5P => CMP-KDO (M00063)
- ADP-LDmanHep biosynthesis, sedoheptulose-7P => ADP-LDmanHep (M00064)
- UDP-Gal biosynthesis, Gal => UDP-Gal (M00554)
- UDP-GlcNAc biosynthesis, prokaryotes, Fru-6P => UDP-GlcNAc (M00909)
- UDP-MurNAc biosynthesis, Fru-6P => UDP-MurNAc (M00995)
